One subsystem of Eggerthella_lenta_DSM11767 (turnbaughlab/2022_Elenta_metabolicReconstructions), a genome-scale metabolic model of Eggerthella lenta: 13 reactions and 20 genes.

1. NAD Kinase, EC 2.7.1.23
   ATP + NAD+ -> ADP + H+ + NADP+  (cytosol)
   Genes: Eggerthella_lenta_DSM11767.CDS.1235 or Eggerthella_lenta_DSM11767.CDS.1235_CDS

2. NAD kinase (dTTP), EC 2.7.1.23
   dTTP + NAD+ -> dTDP + H+ + NADP+  (cytosol)
   Genes: Eggerthella_lenta_DSM11767.CDS.1235 or Eggerthella_lenta_DSM11767.CDS.1235_CDS

3. nicotinamide-nucleotide adenylyltransferase, EC 2.7.7.1, 2.7.7.18
   ATP + H+ + NMN -> NAD+ + Diphosphate  (cytosol)
   Genes: Eggerthella_lenta_DSM11767.CDS.1112 or Eggerthella_lenta_DSM11767.CDS.1112_CDS

4. NMN phosphatase
   ADP + H+ + NMN -> ATP + N-Ribosylnicotinamide  (cytosol)
   Genes: Eggerthella_lenta_DSM11767.CDS.1445 or Eggerthella_lenta_DSM11767.CDS.1445_CDS

5. Purine-Nucleoside Phosphorylase, EC 2.4.2, 2.4.2.1
   phosphate + N-Ribosylnicotinamide <-> H+ + Nicotinamide + alpha-D-Ribose 1-phosphate  (cytosol)
   Genes: Eggerthella_lenta_DSM11767.CDS.3340_CDS or Eggerthella_lenta_DSM11767.CDS.3340

6. nicotinamidase, EC 3.5.1.19
   H2O + Nicotinamide -> Nicotinate + Ammonium  (cytosol)
   Genes: Eggerthella_lenta_DSM11767.CDS.3322_CDS or Eggerthella_lenta_DSM11767.CDS.3322 or Eggerthella_lenta_DSM11767.CDS.3223_CDS or Eggerthella_lenta_DSM11767.CDS.3223

7. NAPRTase, EC 2.4.2.11
   H+ + Nicotinate + 5-Phospho-alpha-D-ribose 1-diphosphate -> Nicotinate D-ribonucleotide + Diphosphate  (cytosol)
   Genes: Eggerthella_lenta_DSM11767.CDS.2004 or Eggerthella_lenta_DSM11767.CDS.2004_CDS

8. Nicotinate-Nucleotide Adenylyltransferase, EC 2.7.7.1, 2.7.7.18
   ATP + H+ + Nicotinate D-ribonucleotide -> Deamino-NAD+ + Diphosphate  (cytosol)
   Genes: (Eggerthella_lenta_DSM11767.CDS.1112 or Eggerthella_lenta_DSM11767.CDS.1112_CDS) or (Eggerthella_lenta_DSM11767.CDS.1112_CDS or Eggerthella_lenta_DSM11767.CDS.1112)

9. NAD synthase (nh3), EC 6.3.1.5, 6.3.5.1
   ATP + Deamino-NAD+ + Ammonium -> AMP + H+ + NAD+ + Diphosphate  (cytosol)
   Genes: Eggerthella_lenta_DSM11767.CDS.2996_CDS or Eggerthella_lenta_DSM11767.CDS.2996

10. Nicotinate-nucleotide dimethylbenzimidazole phosphoribosyltransferase, EC 2.4.2.21
   5,6-Dimethylbenzimidazole + Nicotinate D-ribonucleotide -> N1-(5-Phospho-alpha-D-ribosyl)-5,6-dimethylbenzimidazole + H+ + Nicotinate  (cytosol)

11. nucleotide phosphatase, EC 2.4.2.1
   H+ + Nicotinate + alpha-D-Ribose 1-phosphate <-> Nicotinate D-ribonucleoside + phosphate  (cytosol)
   Genes: Eggerthella_lenta_DSM11767.CDS.3340_CDS or Eggerthella_lenta_DSM11767.CDS.3340

12. Nicotinate D-Ribonucleotide Phosphohydrolase, EC 3.1.3.-, 3.1.3.5
   H2O + Nicotinate D-ribonucleotide -> Nicotinate D-ribonucleoside + phosphate  (cytosol)
   Genes: Eggerthella_lenta_DSM11767.CDS.3101_CDS or Eggerthella_lenta_DSM11767.CDS.3101

13. Nicotinate-Nucleotide Diphosphorylase (Carboxylating), EC 2.4.2.19
   2 H+ + 5-Phospho-alpha-D-ribose 1-diphosphate + quinolinate(2-) -> CO2 + Nicotinate D-ribonucleotide + Diphosphate  (cytosol)
   Genes: Eggerthella_lenta_DSM11767.CDS.2348 or Eggerthella_lenta_DSM11767.CDS.2348_CDS

Genes: Eggerthella_lenta_DSM11767.CDS.1235, Eggerthella_lenta_DSM11767.CDS.1235_CDS, Eggerthella_lenta_DSM11767.CDS.2996_CDS, Eggerthella_lenta_DSM11767.CDS.2996, Eggerthella_lenta_DSM11767.CDS.2004, Eggerthella_lenta_DSM11767.CDS.2004_CDS, Eggerthella_lenta_DSM11767.CDS.1112, Eggerthella_lenta_DSM11767.CDS.1112_CDS, Eggerthella_lenta_DSM11767.CDS.1445, Eggerthella_lenta_DSM11767.CDS.1445_CDS, Eggerthella_lenta_DSM11767.CDS.3322_CDS, Eggerthella_lenta_DSM11767.CDS.3322, Eggerthella_lenta_DSM11767.CDS.3223_CDS, Eggerthella_lenta_DSM11767.CDS.3223, Eggerthella_lenta_DSM11767.CDS.2348, Eggerthella_lenta_DSM11767.CDS.2348_CDS, Eggerthella_lenta_DSM11767.CDS.3340_CDS, Eggerthella_lenta_DSM11767.CDS.3340, Eggerthella_lenta_DSM11767.CDS.3101_CDS, Eggerthella_lenta_DSM11767.CDS.3101

Subsystem: NAD metabolism